AGORA 1.03 Faecalibacterium prausnitzii L2-6: Vitamin B6 metabolism
Organism: Faecalibacterium prausnitzii L2-6
7 reactions and 4 genes.

1. 4-hydroxythreonine-4-phosphate dehydrogenase
   2-Amino-3-oxo-4-phosphonooxybutyrate + H+ => 3-Amino-2-oxopropyl phosphate + CO2  (cytosol)

2. Erythrose 4-phosphate dehydrogenase, EC 1.2.1.72
   D-Erythrose 4-phosphate + H2O + NAD+ <=> 4-Phospho-D-erythronate + 2 H+ + NADH  (cytosol)
   Genes: 718252.3.peg.1461

3. O-Phospho-4-hydroxy-L-threonine:2-oxoglutarate aminotransferase, EC 2.6.1.52
   L-glutamate(1-) + 2-Oxo-3-hydroxy-4-phosphobutanoate <=> 2-Oxoglutarate + O-Phospho-4-hydroxy-L-threonine  (cytosol)
   Genes: 718252.3.peg.688

4. 4-Hydroxy-L-threonine synthase, EC 4.2.3, 4.2.3.1
   H2O + O-Phospho-4-hydroxy-L-threonine => 4-Hydroxy-L-threonine + phosphate  (cytosol)
   Genes: 718252.3.peg.2035

5. Pyridoxamine Kinase, EC 2.7.1.35
   ATP + Pyridoxamine => ADP + H+ + Pyridoxamine 5-phosphate  (cytosol)
   Genes: 718252.3.peg.3172

6. Pyridoxal Kinase, EC 2.7.1.35
   ATP + Pyridoxal => ADP + H+ + Pyridoxal 5-phosphate  (cytosol)
   Genes: 718252.3.peg.3172

7. Pyridoxine Kinase, EC 2.7.1.35
   ATP + Pyridoxine => ADP + H+ + Pyridoxine 5-phosphate  (cytosol)
   Genes: 718252.3.peg.3172

Genes: 718252.3.peg.2035, 718252.3.peg.1461, 718252.3.peg.688, 718252.3.peg.3172